Reactions with no subsystem in Bacillus subtilis str. 168
Subsystem of AGORA 1.03 Bacillus subtilis str. 168, a genome-scale metabolic model of Bacillus subtilis str. 168. It holds 17 reactions and 25 genes.

- ADP [cytosol] + 4 proton [extracellular space] + hydrogenphosphate [cytosol] => ATP [cytosol] + Water [cytosol] + 3 proton [cytosol]. ATP synthase (four protons for one ATP), encoded by 224308.1.peg.3687 and 224308.1.peg.3688 and 224308.1.peg.3689 and 224308.1.peg.3690 and 224308.1.peg.3691 and 224308.1.peg.3692 and 224308.1.peg.3693 and 224308.1.peg.3694.
- 2 proton [cytosol] + 0.5 O2 [cytosol] + Ubiquinol-8 [cytosol] => Water [cytosol] + 2 proton [extracellular space] + Ubiquinone-8 [cytosol]. cytochrome oxidase bd (ubiquinol-8: 2 protons), encoded by 224308.1.peg.2258 and 224308.1.peg.2259 and 224308.1.peg.2260.
- 4 proton [cytosol] + Menaquinol 7 [cytosol] + 0.5 O2 [cytosol] => Water [cytosol] + 4 proton [extracellular space] + Menaquinone 7 [cytosol]. menaquinol oxidase (7:2 protons), encoded by g.423.peg.3998 and g.423.peg.3159 and g.423.peg.3544 and g.423.peg.3881.
- Reduced FMN + Isethionic acid + O2 => FMN + glycolaldehyde + Water + proton + Sulfite in the cytosol. FMNH2-dependent monooxygenase (EC 1.14.14.5), encoded by g.423.peg.4109.
- Reduced FMN + methanesulfonate + O2 => formaldehyde + FMN + Water + proton + Sulfite in the cytosol. FMNH2-dependent monooxygenase (methanesulfonate) (EC 1.14.14.34, 1.14.14.5, 1.14.14.), encoded by g.423.peg.4109.
- ethanesulfonate + Reduced FMN + O2 => acetaldehyde + FMN + Water + proton + Sulfite in the cytosol. FMNH2-dependent monooxygenase (ethanesulfonate), encoded by g.423.peg.4109.
- butanesulfonate + Reduced FMN + O2 => Butanal + FMN + Water + proton + Sulfite in the cytosol. FMNH2-dependent monooxygenase (butanesulfonate) (EC 1.14.14.5), encoded by g.423.peg.4109.
- Reduced FMN + hexanesulfonate + O2 => FMN + Water + proton + hexanal + Sulfite in the cytosol. FMN-dependent monooxygenase (hexanesulfonate), encoded by g.423.peg.4109.
- Reduced FMN + O2 + sulfoacetate => FMN + glyoxylate + Water + proton + Sulfite in the cytosol. FMNH2-dependent monooxygenase (sulfoacetate), encoded by g.423.peg.4109.
- Hydrogen [cytosol] + 2 proton [cytosol] + Ubiquinone-8 [cytosol] => 2 proton [extracellular space] + Ubiquinol-8 [cytosol]. hydrogenase (ubiquinone-8: 2 protons), encoded by unknown genes and (g.423.peg.2756 or g.423.peg.3787) and unknown genes.
- proton + Nicotinamide adenine dinucleotide - reduced + Ubiquinone-8 => Nicotinamide adenine dinucleotide + Ubiquinol-8 in the cytosol. NADH dehydrogenase (ubiquinone-8 ), encoded by (g.423.peg.2591 or g.423.peg.89 or g.423.peg.2030) or g.423.peg.465.
- 2-Demethylmenaquinone 8 + proton + Nicotinamide adenine dinucleotide - reduced => 2-Demethylmenaquinol 8 + Nicotinamide adenine dinucleotide in the cytosol. NADH dehydrogenase (demethylmenaquinone-8 & 0 protons), encoded by (g.423.peg.2591 or g.423.peg.2030 or g.423.peg.89) or g.423.peg.465.
- 5 proton + 3 Nicotinamide adenine dinucleotide - reduced + Nitrite => 2 Water + 3 Nicotinamide adenine dinucleotide + Ammonium in the cytosol. nitrite Reductase (NADH) (EC 1.7.1.15, 1.7.1.4), encoded by 224308.1.peg.330 and 224308.1.peg.331 or (224308.1.peg.333).
- 5 proton + 3 Nicotinamide adenine dinucleotide phosphate - reduced + Nitrite => 2 Water + 3 Nicotinamide adenine dinucleotide phosphate + Ammonium in the cytosol. Nitrite reductase (NADP) (EC 1.7.1.4), encoded by 224308.1.peg.330 and 224308.1.peg.331 or (224308.1.peg.333).
- 2 proton [cytosol] + Menaquinol 8 [cytosol] + 0.5 O2 [cytosol] => Water [cytosol] + 2 proton [extracellular space] + Menaquinone 8 [cytosol]. cytochrome oxidase bd (menaquinol-8: 2 protons), encoded by 224308.1.peg.2258 and 224308.1.peg.2259 and 224308.1.peg.2260.
- proton + Menaquinone 8 + Nicotinamide adenine dinucleotide - reduced => Menaquinol 8 + Nicotinamide adenine dinucleotide in the cytosol. NADH dehydrogenase (menaquinone-8 & 0 protons), encoded by (g.423.peg.2591 or g.423.peg.2030 or g.423.peg.89) or g.423.peg.465.
- 0.0079397 10-Formyltetrahydrofolate + 0.0079397 2-Demethylmenaquinone 8 + 0.0079397 5-Methyltetrahydrofolate + 0.0079397 acyl carrier protein + 0.0018061 Peptidoglycan polymer (n subunits) + 0.0079397 Adenosylcobalamin + 0.0018061 Anteisoheptadecanoyllipoteichoic acid (n=24), linked, unsubstituted + 0.0018061 Anteisoheptadecanoyllipoteichoic acid (n=24), linked, N-acetyl-D-glucosamine + 0.0018061 Anteisoheptadecanoyllipoteichoic acid (n=24), linked, D-alanine substituted + 0.0018061 Anteisoheptadecanoyllipoteichoic acid (n=24), linked, glucose substituted + 0.26756 L-alanine + 0.0079397 S-Adenosyl-L-methionine + 0.1934 L-argininium(1+) + 0.14833 L-asparagine + 0.14833 L-aspartate(1-) + 41.2914 ATP + 0.0079397 calcium(2+) + 0.0079397 Chloride + 0.0085871 cardiolipin (tetraoctadecanoyl, n-C18:0) + 0.0085871 cardiolipin (14-methyl-hexadecanoyl, anteiso-C17) + 0.0085871 cardiolipin (15-methyl-hexadecanoyl, iso-C17) + 0.0079397 Coenzyme A + 0.0079397 Co2+ + 0.026124 CTP + 0.0079397 Cu2+ + 0.056954 L-cysteine + 0.015181 dATP + 0.011695 dCTP + 0.011695 dGTP + DNA replication + 0.015181 dTTP + 0.0079397 Flavin adenine dinucleotide oxidized + 0.0079397 Fe2+ + 0.0079397 Fe3+ + 0.26101 L-glutamine + 0.26101 L-glutamate(1-) + 0.40933 Glycine + 0.0018061 glycerol teichoic acid (n=45), linked, unsubstituted + 0.0018061 glycerol teichoic acid (n=45), linked, D-ala substituted + 0.0018061 glycerol teichoic acid (n=45), linked, glucose substituted + 0.0079397 Reduced glutathione + 0.042403 GTP + 41.257 proton + 0.081948 L-histidine + 0.0018061 Isoheptadecanoyllipoteichoic acid (n=24), linked, unsubstituted + 0.0018061 Isoheptadecanoyllipoteichoic acid (n=24), linked, N-acetyl-D-glucosamine + 0.0018061 Isoheptadecanoyllipoteichoic acid (n=24), linked, D-alanine substituted + 0.0018061 Isoheptadecanoyllipoteichoic acid (n=24), linked, glucose substituted + 0.27043 L-isoleucine + 0.0079397 potassium + 0.34746 L-leucine + 0.3237 L-lysinium(1+) + 0.1135 L-methionine + 0.0079397 magnesium + 0.0079397 Mn2+ + 0.0079397 Menaquinone 8 + 0.0079397 Nicotinamide adenine dinucleotide + 0.0079397 Nicotinamide adenine dinucleotide phosphate + 0.0085871 phosphatidylethanolamine (dioctadecanoyl, n-C18:0) + 0.0085871 Phosphatidylethanolamine (14-methyl-hexadecanoyl, anteiso-C17) + 0.0085871 Phosphatidylethanolamine (15-methyl-hexadecanoyl, iso-C17) + 0.0085871 Phosphatidylglycerol (dioctadecanoyl, n-C18:0) + 0.0085871 Phosphatidylglycerol (14-methyl-hexadecanoyl, anteiso-C17) + 0.0085871 Phosphatidylglycerol (15-methyl-hexadecanoyl, iso-C17) + 0.17619 L-phenylalanine + 0.0079397 Protoheme + 0.16103 L-proline + Protein biosynthesis + 0.0079397 Putrescine + 0.0079397 Pyridoxal 5-phosphate + 0.0079397 Ubiquinone-8 + 0.0079397 Riboflavin + RNA transcription + 0.21675 L-serine + 0.0079397 Siroheme + 0.0079397 sulfate + 0.0079397 Spermidine + 0.0018061 Stearoyllipoteichoic acid (n=24), linked, unsubstituted + 0.0018061 Stearoyllipoteichoic acid (n=24), linked, N-acetyl-D-glucosamine + 0.0018061 Stearoyllipoteichoic acid (n=24), linked, D-alanine substituted + 0.0018061 Stearoyllipoteichoic acid (n=24), linked, glucose substituted + 0.0018061 minor teichoic acid (acetylgalactosamine glucose phosphate, n=30) + 0.0079397 5,6,7,8-Tetrahydrofolate + 0.0079397 Thiamine diphosphate + 0.18684 L-threonine + 0.054496 L-tryptophan + 0.11104 L-tyrosine + 0.0018061 Undecaprenyl diphosphate + 0.028225 UTP + 0.30772 L-valine + 0.0079397 Zinc => 0.0072242 Peptidoglycan polymer (n-1 subunits) + 41.257 ADP + 0.0079397 apoprotein + Produced biomass + 0.0079397 Cobinamide + 0.0079397 5,6-Dimethylbenzimidazole + 45.354 Water + 41.2491 hydrogenphosphate + 0.1849 Diphosphate in the cytosol. biomass166, no gene assigned.